One subsystem of iEcE24377_1341 (pascalaldo/bigg_models_data), a genome-scale metabolic model of an organism or community that the file does not name: 28 reactions and 34 genes.

1. aconitate isomerase (spontaneous), EC 5.3.3.7
   trans-Aconitate ⇌ cis-Aconitate  (cytosol)
   Genes: none (spontaneous)

2. Trans-aconitate methyltransferase, EC 2.1.1.144
   trans-Aconitate + S-Adenosyl-L-methionine → S-Adenosyl-L-homocysteine + E-3-carboxy-2-pentenedioate 6-methyl ester  (cytosol)
   Genes: EcE24377A_1719

3. apolipoprotein N-acyltransferase (phosphatidylethanolamine, periplasm)
   applipoprotein + phosphatidylethanolamine (dihexadecanoyl, n-C16:0) → lipoprotein + 2-Acyl-sn-glycero-3-phosphoethanolamine (n-C16:0)  (periplasm)
   Genes: EcE24377A_0686 and EcE24377A_1893

4. apolipoprotein N-acyltransferase (phosphatidylglycerol, periplasm)
   Phosphatidylglycerol (dihexadecanoyl, n-C16:0) + applipoprotein → lipoprotein + 2-Acyl-sn-glycero-3-phosphoglycerol (n-C16:0)  (periplasm)
   Genes: EcE24377A_0686 and EcE24377A_1893

5. ATP maintenance requirement, EC 3.6.1.15, 3.6.1.3, 3.6.1.5
   ATP + H2O → ADP + H+ + Phosphate  (cytosol)

6. catalase, EC 1.11.1.21, 1.11.1.6
   2 Hydrogen peroxide → O2 + 2 H2O  (cytosol)
   Genes: EcE24377A_1953 or EcE24377A_4482 Closed in the default model.

7. Carbamate kinase, EC 2.7.2.2
   ATP + Ammonium + CO2 ⇌ ADP + 2 H+ + Carbamoyl phosphate  (cytosol)
   Genes: EcE24377A_0559 or EcE24377A_0341 or EcE24377A_3199

8. choline dehydrogenase, EC 1.1.1, 1.1.1.1
   Choline + NAD+ → Betaine aldehyde + H+ + NADH  (cytosol)
   Genes: EcE24377A_0326

9. betaine-aldehyde dehydrogenase, EC 1.2.1.8
   H2O + NAD+ + Betaine aldehyde → Glycine betaine + 2 H+ + NADH  (cytosol)
   Genes: EcE24377A_0327

10. betaine-aldehyde dehydrogenase, EC 1.2.1.8
   H2O + Betaine aldehyde + NADP+ → Glycine betaine + 2 H+ + NADPH  (cytosol)
   Genes: EcE24377A_0327

11. Cyanide sulfurtransferase, EC 2.8.1.1
   Hydrogen cyanide + Thiosulfate → Sulfite + Thiocyanate + H+  (cytosol)
   Genes: EcE24377A_3901

12. DsbA protein reoxidation reaction (aerobic)
   Ubiquinone-8 [cytosol] + periplasmic protein disulfide isomerase I (reduced) [periplasm] → Ubiquinol-8 [cytosol] + periplasmic protein disulfide isomerase I (oxidized) [periplasm]
   Genes: EcE24377A_4378 and EcE24377A_1330

13. DsbA protein reoxidation reaction (anaerobic)
   Menaquinone 8 [cytosol] + periplasmic protein disulfide isomerase I (reduced) [periplasm] → periplasmic protein disulfide isomerase I (oxidized) [periplasm] + Menaquinol 8 [cytosol]
   Genes: EcE24377A_4378 and EcE24377A_1330

14. DsbC:glutathione thiotransferase
   protein disulfide isomerase II (oxidized) + 2 Reduced glutathione → Oxidized glutathione + protein disulfide isomerase II (reduced)  (periplasm)
   Genes: EcE24377A_3219

15. DsbD reductase
   Reduced thioredoxin + fused thiol:disulfide interchange protein (oxidized) → fused thiol:disulfide interchange protein (reduced) + Oxidized thioredoxin  (cytosol)
   Genes: (EcE24377A_4691 and EcE24377A_2869) or (EcE24377A_4691 and EcE24377A_4292)

16. DsbG:glutathione thiotransferase
   2 Reduced glutathione + periplasmic disulfide isomerase/thiol-disulphide oxidase (oxidized) → periplasmic disulfide isomerase/thiol-disulphide oxidase (reduced) + Oxidized glutathione  (periplasm)
   Genes: EcE24377A_0625

17. flavodoxin reductase (NADPH)
   2 flavodoxin semi oxidized + NADPH → 2 Flavodoxin reduced + H+ + NADP+  (cytosol)
   Genes: (EcE24377A_0712 and EcE24377A_4458) or (EcE24377A_3221 and EcE24377A_4458)

18. glutaredoxin reductase, EC 1.8.4.2
   glutaredoxin (oxidized) + 2 Reduced glutathione → Oxidized glutathione + glutaredoxin (reduced)  (cytosol)
   Genes: EcE24377A_1187 or EcE24377A_4114 or EcE24377A_1866 or EcE24377A_0921

19. glutathione peridoxase, EC 1.11.1.9
   Hydrogen peroxide + 2 Reduced glutathione → 2 H2O + Oxidized glutathione  (cytosol)
   Genes: EcE24377A_1929

20. HCO3 equilibration reaction, EC 4.2.1.1
   H2O + CO2 ⇌ Bicarbonate + H+  (cytosol)
   Genes: EcE24377A_0128 or EcE24377A_0364

21. oxamate transcarbamoylase, EC 2.1.3.5
   Phosphate + Oxalureate → Oxamate + Carbamoyl phosphate  (cytosol)

22. Phosphonate hydrogenase (periplasm)
   Phosphonate + H2O → Phosphate + H2  (periplasm)
   Genes: EcE24377A_0410

23. Selenophosphate synthase, EC 2.7.9.3
   ATP + H2O + Selenide → Selenophosphate + Phosphate + AMP  (cytosol)
   Genes: EcE24377A_1987

24. superoxide dismutase, EC 1.15.1.1
   2 Superoxide anion + 2 H+ → Hydrogen peroxide + O2  (cytosol)
   Genes: EcE24377A_4440 or EcE24377A_1869 Closed in the default model.

25. superoxide dismutase, EC 1.15.1.1
   2 H+ + 2 Superoxide anion → Hydrogen peroxide + O2  (periplasm)
   Genes: EcE24377A_1857 Closed in the default model.

26. hydrogen peroxide reductase (thioredoxin), EC 1.11.1.15, 1.11.1.16
   Hydrogen peroxide + Reduced thioredoxin → 2 H2O + Oxidized thioredoxin  (cytosol)
   Genes: (EcE24377A_2762 and EcE24377A_4292) or (EcE24377A_2762 and EcE24377A_2869) or EcE24377A_1929

27. uricase, EC 1.7.3.3
   2 H2O + Urate + O2 → Hydrogen peroxide + Allantoin + CO2  (cytosol)

28. flavodoxin reductase NADPH, EC 1.19.1.1, 1.19.1.
   flavodoxin-oxidized + H+ + NADPH → NADP+ + flavodoxin-reduced  (cytosol)
   Genes: (EcE24377A_0712 and EcE24377A_4458) or (EcE24377A_3221 and EcE24377A_4458)

Subsystem: Unassigned